Escherichia coli str. K-12 substr. MG1655 (BT287/gem_fork): Cysteine Metabolism
Organism: Escherichia coli
14 reactions and 27 genes.

reaction | equation | compartment | EC | gene rule | PMID
Sulfate adenyltransferase | ATP + GTP + H2O + Sulfate -> Adenosine 5'-phosphosulfate + GDP + Phosphate + Diphosphate | cytosol | 2.7.7.4 | cysD [b2752] and cysN [b2751] | -
Adenylyl-sulfate kinase | Adenosine 5'-phosphosulfate + ATP -> ADP + H+ + 3'-Phosphoadenylyl sulfate | cytosol | 2.7.1.25 | cysC [b2750] | -
Phosphoadenylyl-sulfate reductase (thioredoxin) | 3'-Phosphoadenylyl sulfate + Reduced thioredoxin -> 2 H+ + Adenosine 3',5'-bisphosphate + Sulfite + Oxidized thioredoxin | cytosol | 1.8.4.8 | (trxC [b2582] and cysH [b2762]) or (trxA [b3781] and cysH [b2762]) | -
3',5'-bisphosphate nucleotidase | H2O + Adenosine 3',5'-bisphosphate -> AMP + Phosphate | cytosol | 3.1.3.7, 3.1.3.97 | cysQ [b4214] | -
Sulfite reductase (NADPH2) | 5 H+ + 3 NADPH + Sulfite -> 3 H2O + Hydrogen sulfide + 3 NADP+ | cytosol | 1.8.1.2 | cysJ [b2764] and cysI [b2763] | -
Cysteine synthase | O-Acetyl-L-serine + Hydrogen sulfide -> Acetate + L-Cysteine + H+ | cytosol | 2.5.1.47, 2.5.1.65 | cysM [b2421] or cysK [b2414] | -
Cysteine Desulfhydrase | L-Cysteine + H2O -> Hydrogen sulfide + Ammonium + Pyruvate | cytosol | 4.4.1.1, 4.4.1.28, 4.4.1.8 | metC [b3008] or tnaA [b3708] | -
Cysteine transaminase | 2-Oxoglutarate + L-Cysteine -> L-Glutamate + Mercaptopyruvate | cytosol | 2.6.1.1, 2.6.1.3 | aspC [b0928] | -
3-mercaptopyruvate sulfurtransferase | Hydrogen cyanide + Mercaptopyruvate -> H+ + Pyruvate + Thiocyanate | cytosol | 2.8.1.2 | sseA [b2521] | -
Phosphoadenylyl-sulfate reductase (glutaredoxin) | Glutaredoxin (reduced) + 3'-Phosphoadenylyl sulfate -> Glutaredoxin (oxidized) + 2 H+ + Adenosine 3',5'-bisphosphate + Sulfite | cytosol | 1.8.4.8 | (grxB [b1064] and cysH [b2762]) or (grxC [b3610] and cysH [b2762]) or (grxA [b0849] and cysH [b2762]) or (grxD [b1654] and cysH [b2762]) | -
Serine O-acetyltransferase | Acetyl-CoA + L-Serine <-> O-Acetyl-L-serine + CoA | cytosol | 2.3.1.30 | cysE [b3607] | -
Alanyl aminopeptidase (cys-gly) | Cys Gly + H2O -> L-Cysteine + Glycine | cytosol | 3.4.11.1, 3.4.11.2, 3.4.11.23 | pepB [b2523] or pepN [b0932] or pepA [b4260] or pepD [b0237] | -
L-cysteine sulfinic acid desulfurase | 3-Sulfino-L-alanine + 2 H+ -> L-Alanine + Sulfur dioxide | cytosol | 4.1.1.12, 4.4.1.1 | csdA [b2810] or sufS [b1680] | -
D-cysteine desulfhydrase | D-Cysteine + H2O -> Hydrogen sulfide + Ammonium + Pyruvate | cytosol | 4.4.1.15 | dcyD [b1919] | -

Genes: metC, tnaA, cysD, cysN, cysE, cysM, cysK, cysQ, trxC, cysH, trxA, cysJ, cysI, cysC, sseA, pepB, pepN, pepA, pepD, grxB, grxC, grxA, grxD, csdA, sufS, dcyD, aspC